ecModel_batch (SysBioChalmers/EnzymeConstrained_humanModels): Protein degradation
Organism: Homo sapiens
43 reactions and 14 genes.

1. HMR_5267
   86 ATP + 172 H2O + mitoApo-[ACP] -> 86 ADP + 3 alanine + arginine + asparagine + 13 aspartate + cysteine + 9 glutamate + 3 glutamine + 3 glycine + 100 H+ + histidine + 8 isoleucine + 10 leucine + 7 lysine + 5 methionine + 3 phenylalanine + 86 Pi + 5 proline + 3 serine + threonine + 4 tyrosine + 6 valine  (mitochondria)

2. (arm)
   antitrypsin + 417 ATP + 834 H2O -> pmet_HMR_5263  (lysosome)
   Genes: CTSA or LGMN or CTSZ or CTSH or CTSC or CTSD or CTSL or CTSK or CTSB or TPP1 or CTSF or CTSO

3. (No1)
   1.5632e-07 prot_P10619 [extracellular] + pmet_HMR_5263 [lysosome] -> 417 ADP [lysosome] + 26 alanine [lysosome] + 7 arginine [lysosome] + 19 asparagine [lysosome] + 24 aspartate [lysosome] + 3 cysteine [lysosome] + 32 glutamate [lysosome] + 18 glutamine [lysosome] + 24 glycine [lysosome] + 432 H+ [lysosome] + 13 histidine [lysosome] + 20 isoleucine [lysosome] + 51 leucine [lysosome] + 34 lysine [lysosome] + 10 methionine [lysosome] + 27 phenylalanine [lysosome] + 417 Pi [lysosome] + 19 proline [lysosome] + 25 serine [lysosome] + 30 threonine [lysosome] + 3 tryptophan [lysosome] + 6 tyrosine [lysosome] + 27 valine [lysosome]
   Genes: CTSA

4. (No2)
   pmet_HMR_5263 [lysosome] + 6.0386e-06 prot_Q99538 [extracellular] -> 417 ADP [lysosome] + 26 alanine [lysosome] + 7 arginine [lysosome] + 19 asparagine [lysosome] + 24 aspartate [lysosome] + 3 cysteine [lysosome] + 32 glutamate [lysosome] + 18 glutamine [lysosome] + 24 glycine [lysosome] + 432 H+ [lysosome] + 13 histidine [lysosome] + 20 isoleucine [lysosome] + 51 leucine [lysosome] + 34 lysine [lysosome] + 10 methionine [lysosome] + 27 phenylalanine [lysosome] + 417 Pi [lysosome] + 19 proline [lysosome] + 25 serine [lysosome] + 30 threonine [lysosome] + 3 tryptophan [lysosome] + 6 tyrosine [lysosome] + 27 valine [lysosome]
   Genes: LGMN

5. (No3)
   pmet_HMR_5263 [lysosome] + 4.5687e-05 prot_Q9UBR2 [extracellular] -> 417 ADP [lysosome] + 26 alanine [lysosome] + 7 arginine [lysosome] + 19 asparagine [lysosome] + 24 aspartate [lysosome] + 3 cysteine [lysosome] + 32 glutamate [lysosome] + 18 glutamine [lysosome] + 24 glycine [lysosome] + 432 H+ [lysosome] + 13 histidine [lysosome] + 20 isoleucine [lysosome] + 51 leucine [lysosome] + 34 lysine [lysosome] + 10 methionine [lysosome] + 27 phenylalanine [lysosome] + 417 Pi [lysosome] + 19 proline [lysosome] + 25 serine [lysosome] + 30 threonine [lysosome] + 3 tryptophan [lysosome] + 6 tyrosine [lysosome] + 27 valine [lysosome]
   Genes: CTSZ

6. (No4)
   pmet_HMR_5263 [lysosome] + 0.00010979 prot_P09668 [extracellular] -> 417 ADP [lysosome] + 26 alanine [lysosome] + 7 arginine [lysosome] + 19 asparagine [lysosome] + 24 aspartate [lysosome] + 3 cysteine [lysosome] + 32 glutamate [lysosome] + 18 glutamine [lysosome] + 24 glycine [lysosome] + 432 H+ [lysosome] + 13 histidine [lysosome] + 20 isoleucine [lysosome] + 51 leucine [lysosome] + 34 lysine [lysosome] + 10 methionine [lysosome] + 27 phenylalanine [lysosome] + 417 Pi [lysosome] + 19 proline [lysosome] + 25 serine [lysosome] + 30 threonine [lysosome] + 3 tryptophan [lysosome] + 6 tyrosine [lysosome] + 27 valine [lysosome]
   Genes: CTSH

7. (No5)
   pmet_HMR_5263 [lysosome] + 9.4805e-07 prot_P53634 [extracellular] -> 417 ADP [lysosome] + 26 alanine [lysosome] + 7 arginine [lysosome] + 19 asparagine [lysosome] + 24 aspartate [lysosome] + 3 cysteine [lysosome] + 32 glutamate [lysosome] + 18 glutamine [lysosome] + 24 glycine [lysosome] + 432 H+ [lysosome] + 13 histidine [lysosome] + 20 isoleucine [lysosome] + 51 leucine [lysosome] + 34 lysine [lysosome] + 10 methionine [lysosome] + 27 phenylalanine [lysosome] + 417 Pi [lysosome] + 19 proline [lysosome] + 25 serine [lysosome] + 30 threonine [lysosome] + 3 tryptophan [lysosome] + 6 tyrosine [lysosome] + 27 valine [lysosome]
   Genes: CTSC

8. (No6)
   pmet_HMR_5263 [lysosome] + 8.8464e-06 prot_P07339 [extracellular] -> 417 ADP [lysosome] + 26 alanine [lysosome] + 7 arginine [lysosome] + 19 asparagine [lysosome] + 24 aspartate [lysosome] + 3 cysteine [lysosome] + 32 glutamate [lysosome] + 18 glutamine [lysosome] + 24 glycine [lysosome] + 432 H+ [lysosome] + 13 histidine [lysosome] + 20 isoleucine [lysosome] + 51 leucine [lysosome] + 34 lysine [lysosome] + 10 methionine [lysosome] + 27 phenylalanine [lysosome] + 417 Pi [lysosome] + 19 proline [lysosome] + 25 serine [lysosome] + 30 threonine [lysosome] + 3 tryptophan [lysosome] + 6 tyrosine [lysosome] + 27 valine [lysosome]
   Genes: CTSD

9. (No7)
   pmet_HMR_5263 [lysosome] + 5.5556e-06 prot_P07711 [extracellular] -> 417 ADP [lysosome] + 26 alanine [lysosome] + 7 arginine [lysosome] + 19 asparagine [lysosome] + 24 aspartate [lysosome] + 3 cysteine [lysosome] + 32 glutamate [lysosome] + 18 glutamine [lysosome] + 24 glycine [lysosome] + 432 H+ [lysosome] + 13 histidine [lysosome] + 20 isoleucine [lysosome] + 51 leucine [lysosome] + 34 lysine [lysosome] + 10 methionine [lysosome] + 27 phenylalanine [lysosome] + 417 Pi [lysosome] + 19 proline [lysosome] + 25 serine [lysosome] + 30 threonine [lysosome] + 3 tryptophan [lysosome] + 6 tyrosine [lysosome] + 27 valine [lysosome]
   Genes: CTSL

10. (No8)
   pmet_HMR_5263 [lysosome] + 3.0525e-06 prot_P43235 [extracellular] -> 417 ADP [lysosome] + 26 alanine [lysosome] + 7 arginine [lysosome] + 19 asparagine [lysosome] + 24 aspartate [lysosome] + 3 cysteine [lysosome] + 32 glutamate [lysosome] + 18 glutamine [lysosome] + 24 glycine [lysosome] + 432 H+ [lysosome] + 13 histidine [lysosome] + 20 isoleucine [lysosome] + 51 leucine [lysosome] + 34 lysine [lysosome] + 10 methionine [lysosome] + 27 phenylalanine [lysosome] + 417 Pi [lysosome] + 19 proline [lysosome] + 25 serine [lysosome] + 30 threonine [lysosome] + 3 tryptophan [lysosome] + 6 tyrosine [lysosome] + 27 valine [lysosome]
   Genes: CTSK

11. (No9)
   pmet_HMR_5263 [lysosome] + 7.6313e-07 prot_P07858 [extracellular] -> 417 ADP [lysosome] + 26 alanine [lysosome] + 7 arginine [lysosome] + 19 asparagine [lysosome] + 24 aspartate [lysosome] + 3 cysteine [lysosome] + 32 glutamate [lysosome] + 18 glutamine [lysosome] + 24 glycine [lysosome] + 432 H+ [lysosome] + 13 histidine [lysosome] + 20 isoleucine [lysosome] + 51 leucine [lysosome] + 34 lysine [lysosome] + 10 methionine [lysosome] + 27 phenylalanine [lysosome] + 417 Pi [lysosome] + 19 proline [lysosome] + 25 serine [lysosome] + 30 threonine [lysosome] + 3 tryptophan [lysosome] + 6 tyrosine [lysosome] + 27 valine [lysosome]
   Genes: CTSB

12. (No10)
   pmet_HMR_5263 [lysosome] + 6.6677e-06 prot_O14773 [extracellular] -> 417 ADP [lysosome] + 26 alanine [lysosome] + 7 arginine [lysosome] + 19 asparagine [lysosome] + 24 aspartate [lysosome] + 3 cysteine [lysosome] + 32 glutamate [lysosome] + 18 glutamine [lysosome] + 24 glycine [lysosome] + 432 H+ [lysosome] + 13 histidine [lysosome] + 20 isoleucine [lysosome] + 51 leucine [lysosome] + 34 lysine [lysosome] + 10 methionine [lysosome] + 27 phenylalanine [lysosome] + 417 Pi [lysosome] + 19 proline [lysosome] + 25 serine [lysosome] + 30 threonine [lysosome] + 3 tryptophan [lysosome] + 6 tyrosine [lysosome] + 27 valine [lysosome]
   Genes: TPP1

13. (No11)
   pmet_HMR_5263 [lysosome] + 9.5785e-05 prot_Q9UBX1 [extracellular] -> 417 ADP [lysosome] + 26 alanine [lysosome] + 7 arginine [lysosome] + 19 asparagine [lysosome] + 24 aspartate [lysosome] + 3 cysteine [lysosome] + 32 glutamate [lysosome] + 18 glutamine [lysosome] + 24 glycine [lysosome] + 432 H+ [lysosome] + 13 histidine [lysosome] + 20 isoleucine [lysosome] + 51 leucine [lysosome] + 34 lysine [lysosome] + 10 methionine [lysosome] + 27 phenylalanine [lysosome] + 417 Pi [lysosome] + 19 proline [lysosome] + 25 serine [lysosome] + 30 threonine [lysosome] + 3 tryptophan [lysosome] + 6 tyrosine [lysosome] + 27 valine [lysosome]
   Genes: CTSF

14. (No12)
   pmet_HMR_5263 [lysosome] + 7.6313e-07 prot_P43234 [extracellular] -> 417 ADP [lysosome] + 26 alanine [lysosome] + 7 arginine [lysosome] + 19 asparagine [lysosome] + 24 aspartate [lysosome] + 3 cysteine [lysosome] + 32 glutamate [lysosome] + 18 glutamine [lysosome] + 24 glycine [lysosome] + 432 H+ [lysosome] + 13 histidine [lysosome] + 20 isoleucine [lysosome] + 51 leucine [lysosome] + 34 lysine [lysosome] + 10 methionine [lysosome] + 27 phenylalanine [lysosome] + 417 Pi [lysosome] + 19 proline [lysosome] + 25 serine [lysosome] + 30 threonine [lysosome] + 3 tryptophan [lysosome] + 6 tyrosine [lysosome] + 27 valine [lysosome]
   Genes: CTSO

15. (arm)
   apoE + 316 ATP + 632 H2O -> pmet_HMR_5282  (lysosome)
   Genes: CTSA or LGMN or CTSZ or CTSH or CTSC or CTSD or CTSL or CTSK or CTSB or TPP1 or CTSF or CTSO

16. (No1)
   1.5632e-07 prot_P10619 [extracellular] + pmet_HMR_5282 [lysosome] -> 316 ADP [lysosome] + 39 alanine [lysosome] + 34 arginine [lysosome] + asparagine [lysosome] + 11 aspartate [lysosome] + 2 cysteine [lysosome] + 40 glutamate [lysosome] + 32 glutamine [lysosome] + 18 glycine [lysosome] + 320 H+ [lysosome] + 2 histidine [lysosome] + 2 isoleucine [lysosome] + 41 leucine [lysosome] + 13 lysine [lysosome] + 8 methionine [lysosome] + 4 phenylalanine [lysosome] + 316 Pi [lysosome] + 8 proline [lysosome] + 14 serine [lysosome] + 12 threonine [lysosome] + 8 tryptophan [lysosome] + 4 tyrosine [lysosome] + 24 valine [lysosome]
   Genes: CTSA

17. (No2)
   6.0386e-06 prot_Q99538 [extracellular] + pmet_HMR_5282 [lysosome] -> 316 ADP [lysosome] + 39 alanine [lysosome] + 34 arginine [lysosome] + asparagine [lysosome] + 11 aspartate [lysosome] + 2 cysteine [lysosome] + 40 glutamate [lysosome] + 32 glutamine [lysosome] + 18 glycine [lysosome] + 320 H+ [lysosome] + 2 histidine [lysosome] + 2 isoleucine [lysosome] + 41 leucine [lysosome] + 13 lysine [lysosome] + 8 methionine [lysosome] + 4 phenylalanine [lysosome] + 316 Pi [lysosome] + 8 proline [lysosome] + 14 serine [lysosome] + 12 threonine [lysosome] + 8 tryptophan [lysosome] + 4 tyrosine [lysosome] + 24 valine [lysosome]
   Genes: LGMN

18. (No3)
   4.5687e-05 prot_Q9UBR2 [extracellular] + pmet_HMR_5282 [lysosome] -> 316 ADP [lysosome] + 39 alanine [lysosome] + 34 arginine [lysosome] + asparagine [lysosome] + 11 aspartate [lysosome] + 2 cysteine [lysosome] + 40 glutamate [lysosome] + 32 glutamine [lysosome] + 18 glycine [lysosome] + 320 H+ [lysosome] + 2 histidine [lysosome] + 2 isoleucine [lysosome] + 41 leucine [lysosome] + 13 lysine [lysosome] + 8 methionine [lysosome] + 4 phenylalanine [lysosome] + 316 Pi [lysosome] + 8 proline [lysosome] + 14 serine [lysosome] + 12 threonine [lysosome] + 8 tryptophan [lysosome] + 4 tyrosine [lysosome] + 24 valine [lysosome]
   Genes: CTSZ

19. (No4)
   0.00010979 prot_P09668 [extracellular] + pmet_HMR_5282 [lysosome] -> 316 ADP [lysosome] + 39 alanine [lysosome] + 34 arginine [lysosome] + asparagine [lysosome] + 11 aspartate [lysosome] + 2 cysteine [lysosome] + 40 glutamate [lysosome] + 32 glutamine [lysosome] + 18 glycine [lysosome] + 320 H+ [lysosome] + 2 histidine [lysosome] + 2 isoleucine [lysosome] + 41 leucine [lysosome] + 13 lysine [lysosome] + 8 methionine [lysosome] + 4 phenylalanine [lysosome] + 316 Pi [lysosome] + 8 proline [lysosome] + 14 serine [lysosome] + 12 threonine [lysosome] + 8 tryptophan [lysosome] + 4 tyrosine [lysosome] + 24 valine [lysosome]
   Genes: CTSH

20. (No5)
   9.4805e-07 prot_P53634 [extracellular] + pmet_HMR_5282 [lysosome] -> 316 ADP [lysosome] + 39 alanine [lysosome] + 34 arginine [lysosome] + asparagine [lysosome] + 11 aspartate [lysosome] + 2 cysteine [lysosome] + 40 glutamate [lysosome] + 32 glutamine [lysosome] + 18 glycine [lysosome] + 320 H+ [lysosome] + 2 histidine [lysosome] + 2 isoleucine [lysosome] + 41 leucine [lysosome] + 13 lysine [lysosome] + 8 methionine [lysosome] + 4 phenylalanine [lysosome] + 316 Pi [lysosome] + 8 proline [lysosome] + 14 serine [lysosome] + 12 threonine [lysosome] + 8 tryptophan [lysosome] + 4 tyrosine [lysosome] + 24 valine [lysosome]
   Genes: CTSC

21. (No6)
   8.8464e-06 prot_P07339 [extracellular] + pmet_HMR_5282 [lysosome] -> 316 ADP [lysosome] + 39 alanine [lysosome] + 34 arginine [lysosome] + asparagine [lysosome] + 11 aspartate [lysosome] + 2 cysteine [lysosome] + 40 glutamate [lysosome] + 32 glutamine [lysosome] + 18 glycine [lysosome] + 320 H+ [lysosome] + 2 histidine [lysosome] + 2 isoleucine [lysosome] + 41 leucine [lysosome] + 13 lysine [lysosome] + 8 methionine [lysosome] + 4 phenylalanine [lysosome] + 316 Pi [lysosome] + 8 proline [lysosome] + 14 serine [lysosome] + 12 threonine [lysosome] + 8 tryptophan [lysosome] + 4 tyrosine [lysosome] + 24 valine [lysosome]
   Genes: CTSD

22. (No7)
   5.5556e-06 prot_P07711 [extracellular] + pmet_HMR_5282 [lysosome] -> 316 ADP [lysosome] + 39 alanine [lysosome] + 34 arginine [lysosome] + asparagine [lysosome] + 11 aspartate [lysosome] + 2 cysteine [lysosome] + 40 glutamate [lysosome] + 32 glutamine [lysosome] + 18 glycine [lysosome] + 320 H+ [lysosome] + 2 histidine [lysosome] + 2 isoleucine [lysosome] + 41 leucine [lysosome] + 13 lysine [lysosome] + 8 methionine [lysosome] + 4 phenylalanine [lysosome] + 316 Pi [lysosome] + 8 proline [lysosome] + 14 serine [lysosome] + 12 threonine [lysosome] + 8 tryptophan [lysosome] + 4 tyrosine [lysosome] + 24 valine [lysosome]
   Genes: CTSL

23. (No8)
   3.0525e-06 prot_P43235 [extracellular] + pmet_HMR_5282 [lysosome] -> 316 ADP [lysosome] + 39 alanine [lysosome] + 34 arginine [lysosome] + asparagine [lysosome] + 11 aspartate [lysosome] + 2 cysteine [lysosome] + 40 glutamate [lysosome] + 32 glutamine [lysosome] + 18 glycine [lysosome] + 320 H+ [lysosome] + 2 histidine [lysosome] + 2 isoleucine [lysosome] + 41 leucine [lysosome] + 13 lysine [lysosome] + 8 methionine [lysosome] + 4 phenylalanine [lysosome] + 316 Pi [lysosome] + 8 proline [lysosome] + 14 serine [lysosome] + 12 threonine [lysosome] + 8 tryptophan [lysosome] + 4 tyrosine [lysosome] + 24 valine [lysosome]
   Genes: CTSK

24. (No9)
   7.6313e-07 prot_P07858 [extracellular] + pmet_HMR_5282 [lysosome] -> 316 ADP [lysosome] + 39 alanine [lysosome] + 34 arginine [lysosome] + asparagine [lysosome] + 11 aspartate [lysosome] + 2 cysteine [lysosome] + 40 glutamate [lysosome] + 32 glutamine [lysosome] + 18 glycine [lysosome] + 320 H+ [lysosome] + 2 histidine [lysosome] + 2 isoleucine [lysosome] + 41 leucine [lysosome] + 13 lysine [lysosome] + 8 methionine [lysosome] + 4 phenylalanine [lysosome] + 316 Pi [lysosome] + 8 proline [lysosome] + 14 serine [lysosome] + 12 threonine [lysosome] + 8 tryptophan [lysosome] + 4 tyrosine [lysosome] + 24 valine [lysosome]
   Genes: CTSB

25. (No10)
   6.6677e-06 prot_O14773 [extracellular] + pmet_HMR_5282 [lysosome] -> 316 ADP [lysosome] + 39 alanine [lysosome] + 34 arginine [lysosome] + asparagine [lysosome] + 11 aspartate [lysosome] + 2 cysteine [lysosome] + 40 glutamate [lysosome] + 32 glutamine [lysosome] + 18 glycine [lysosome] + 320 H+ [lysosome] + 2 histidine [lysosome] + 2 isoleucine [lysosome] + 41 leucine [lysosome] + 13 lysine [lysosome] + 8 methionine [lysosome] + 4 phenylalanine [lysosome] + 316 Pi [lysosome] + 8 proline [lysosome] + 14 serine [lysosome] + 12 threonine [lysosome] + 8 tryptophan [lysosome] + 4 tyrosine [lysosome] + 24 valine [lysosome]
   Genes: TPP1

26. (No11)
   9.5785e-05 prot_Q9UBX1 [extracellular] + pmet_HMR_5282 [lysosome] -> 316 ADP [lysosome] + 39 alanine [lysosome] + 34 arginine [lysosome] + asparagine [lysosome] + 11 aspartate [lysosome] + 2 cysteine [lysosome] + 40 glutamate [lysosome] + 32 glutamine [lysosome] + 18 glycine [lysosome] + 320 H+ [lysosome] + 2 histidine [lysosome] + 2 isoleucine [lysosome] + 41 leucine [lysosome] + 13 lysine [lysosome] + 8 methionine [lysosome] + 4 phenylalanine [lysosome] + 316 Pi [lysosome] + 8 proline [lysosome] + 14 serine [lysosome] + 12 threonine [lysosome] + 8 tryptophan [lysosome] + 4 tyrosine [lysosome] + 24 valine [lysosome]
   Genes: CTSF

27. (No12)
   7.6313e-07 prot_P43234 [extracellular] + pmet_HMR_5282 [lysosome] -> 316 ADP [lysosome] + 39 alanine [lysosome] + 34 arginine [lysosome] + asparagine [lysosome] + 11 aspartate [lysosome] + 2 cysteine [lysosome] + 40 glutamate [lysosome] + 32 glutamine [lysosome] + 18 glycine [lysosome] + 320 H+ [lysosome] + 2 histidine [lysosome] + 2 isoleucine [lysosome] + 41 leucine [lysosome] + 13 lysine [lysosome] + 8 methionine [lysosome] + 4 phenylalanine [lysosome] + 316 Pi [lysosome] + 8 proline [lysosome] + 14 serine [lysosome] + 12 threonine [lysosome] + 8 tryptophan [lysosome] + 4 tyrosine [lysosome] + 24 valine [lysosome]
   Genes: CTSO

28. (arm)
   apoA1 + 266 ATP + 532 H2O -> pmet_HMR_5284  (lysosome)
   Genes: CTSA or LGMN or CTSZ or CTSH or CTSC or CTSD or CTSL or CTSK or CTSB or TPP1 or CTSF or CTSO

29. (No1)
   1.5632e-07 prot_P10619 [extracellular] + pmet_HMR_5284 [lysosome] -> 266 ADP [lysosome] + 23 alanine [lysosome] + 17 arginine [lysosome] + 5 asparagine [lysosome] + 16 aspartate [lysosome] + 30 glutamate [lysosome] + 19 glutamine [lysosome] + 11 glycine [lysosome] + 273 H+ [lysosome] + 6 histidine [lysosome] + 41 leucine [lysosome] + 22 lysine [lysosome] + 4 methionine [lysosome] + 8 phenylalanine [lysosome] + 266 Pi [lysosome] + 10 proline [lysosome] + 16 serine [lysosome] + 12 threonine [lysosome] + 5 tryptophan [lysosome] + 7 tyrosine [lysosome] + 15 valine [lysosome]
   Genes: CTSA

30. (No2)
   6.0386e-06 prot_Q99538 [extracellular] + pmet_HMR_5284 [lysosome] -> 266 ADP [lysosome] + 23 alanine [lysosome] + 17 arginine [lysosome] + 5 asparagine [lysosome] + 16 aspartate [lysosome] + 30 glutamate [lysosome] + 19 glutamine [lysosome] + 11 glycine [lysosome] + 273 H+ [lysosome] + 6 histidine [lysosome] + 41 leucine [lysosome] + 22 lysine [lysosome] + 4 methionine [lysosome] + 8 phenylalanine [lysosome] + 266 Pi [lysosome] + 10 proline [lysosome] + 16 serine [lysosome] + 12 threonine [lysosome] + 5 tryptophan [lysosome] + 7 tyrosine [lysosome] + 15 valine [lysosome]
   Genes: LGMN

31. (No3)
   4.5687e-05 prot_Q9UBR2 [extracellular] + pmet_HMR_5284 [lysosome] -> 266 ADP [lysosome] + 23 alanine [lysosome] + 17 arginine [lysosome] + 5 asparagine [lysosome] + 16 aspartate [lysosome] + 30 glutamate [lysosome] + 19 glutamine [lysosome] + 11 glycine [lysosome] + 273 H+ [lysosome] + 6 histidine [lysosome] + 41 leucine [lysosome] + 22 lysine [lysosome] + 4 methionine [lysosome] + 8 phenylalanine [lysosome] + 266 Pi [lysosome] + 10 proline [lysosome] + 16 serine [lysosome] + 12 threonine [lysosome] + 5 tryptophan [lysosome] + 7 tyrosine [lysosome] + 15 valine [lysosome]
   Genes: CTSZ

32. (No4)
   0.00010979 prot_P09668 [extracellular] + pmet_HMR_5284 [lysosome] -> 266 ADP [lysosome] + 23 alanine [lysosome] + 17 arginine [lysosome] + 5 asparagine [lysosome] + 16 aspartate [lysosome] + 30 glutamate [lysosome] + 19 glutamine [lysosome] + 11 glycine [lysosome] + 273 H+ [lysosome] + 6 histidine [lysosome] + 41 leucine [lysosome] + 22 lysine [lysosome] + 4 methionine [lysosome] + 8 phenylalanine [lysosome] + 266 Pi [lysosome] + 10 proline [lysosome] + 16 serine [lysosome] + 12 threonine [lysosome] + 5 tryptophan [lysosome] + 7 tyrosine [lysosome] + 15 valine [lysosome]
   Genes: CTSH

33. (No5)
   9.4805e-07 prot_P53634 [extracellular] + pmet_HMR_5284 [lysosome] -> 266 ADP [lysosome] + 23 alanine [lysosome] + 17 arginine [lysosome] + 5 asparagine [lysosome] + 16 aspartate [lysosome] + 30 glutamate [lysosome] + 19 glutamine [lysosome] + 11 glycine [lysosome] + 273 H+ [lysosome] + 6 histidine [lysosome] + 41 leucine [lysosome] + 22 lysine [lysosome] + 4 methionine [lysosome] + 8 phenylalanine [lysosome] + 266 Pi [lysosome] + 10 proline [lysosome] + 16 serine [lysosome] + 12 threonine [lysosome] + 5 tryptophan [lysosome] + 7 tyrosine [lysosome] + 15 valine [lysosome]
   Genes: CTSC

34. (No6)
   8.8464e-06 prot_P07339 [extracellular] + pmet_HMR_5284 [lysosome] -> 266 ADP [lysosome] + 23 alanine [lysosome] + 17 arginine [lysosome] + 5 asparagine [lysosome] + 16 aspartate [lysosome] + 30 glutamate [lysosome] + 19 glutamine [lysosome] + 11 glycine [lysosome] + 273 H+ [lysosome] + 6 histidine [lysosome] + 41 leucine [lysosome] + 22 lysine [lysosome] + 4 methionine [lysosome] + 8 phenylalanine [lysosome] + 266 Pi [lysosome] + 10 proline [lysosome] + 16 serine [lysosome] + 12 threonine [lysosome] + 5 tryptophan [lysosome] + 7 tyrosine [lysosome] + 15 valine [lysosome]
   Genes: CTSD

35. (No7)
   5.5556e-06 prot_P07711 [extracellular] + pmet_HMR_5284 [lysosome] -> 266 ADP [lysosome] + 23 alanine [lysosome] + 17 arginine [lysosome] + 5 asparagine [lysosome] + 16 aspartate [lysosome] + 30 glutamate [lysosome] + 19 glutamine [lysosome] + 11 glycine [lysosome] + 273 H+ [lysosome] + 6 histidine [lysosome] + 41 leucine [lysosome] + 22 lysine [lysosome] + 4 methionine [lysosome] + 8 phenylalanine [lysosome] + 266 Pi [lysosome] + 10 proline [lysosome] + 16 serine [lysosome] + 12 threonine [lysosome] + 5 tryptophan [lysosome] + 7 tyrosine [lysosome] + 15 valine [lysosome]
   Genes: CTSL

36. (No8)
   3.0525e-06 prot_P43235 [extracellular] + pmet_HMR_5284 [lysosome] -> 266 ADP [lysosome] + 23 alanine [lysosome] + 17 arginine [lysosome] + 5 asparagine [lysosome] + 16 aspartate [lysosome] + 30 glutamate [lysosome] + 19 glutamine [lysosome] + 11 glycine [lysosome] + 273 H+ [lysosome] + 6 histidine [lysosome] + 41 leucine [lysosome] + 22 lysine [lysosome] + 4 methionine [lysosome] + 8 phenylalanine [lysosome] + 266 Pi [lysosome] + 10 proline [lysosome] + 16 serine [lysosome] + 12 threonine [lysosome] + 5 tryptophan [lysosome] + 7 tyrosine [lysosome] + 15 valine [lysosome]
   Genes: CTSK

37. (No9)
   7.6313e-07 prot_P07858 [extracellular] + pmet_HMR_5284 [lysosome] -> 266 ADP [lysosome] + 23 alanine [lysosome] + 17 arginine [lysosome] + 5 asparagine [lysosome] + 16 aspartate [lysosome] + 30 glutamate [lysosome] + 19 glutamine [lysosome] + 11 glycine [lysosome] + 273 H+ [lysosome] + 6 histidine [lysosome] + 41 leucine [lysosome] + 22 lysine [lysosome] + 4 methionine [lysosome] + 8 phenylalanine [lysosome] + 266 Pi [lysosome] + 10 proline [lysosome] + 16 serine [lysosome] + 12 threonine [lysosome] + 5 tryptophan [lysosome] + 7 tyrosine [lysosome] + 15 valine [lysosome]
   Genes: CTSB

38. (No10)
   6.6677e-06 prot_O14773 [extracellular] + pmet_HMR_5284 [lysosome] -> 266 ADP [lysosome] + 23 alanine [lysosome] + 17 arginine [lysosome] + 5 asparagine [lysosome] + 16 aspartate [lysosome] + 30 glutamate [lysosome] + 19 glutamine [lysosome] + 11 glycine [lysosome] + 273 H+ [lysosome] + 6 histidine [lysosome] + 41 leucine [lysosome] + 22 lysine [lysosome] + 4 methionine [lysosome] + 8 phenylalanine [lysosome] + 266 Pi [lysosome] + 10 proline [lysosome] + 16 serine [lysosome] + 12 threonine [lysosome] + 5 tryptophan [lysosome] + 7 tyrosine [lysosome] + 15 valine [lysosome]
   Genes: TPP1

39. (No11)
   9.5785e-05 prot_Q9UBX1 [extracellular] + pmet_HMR_5284 [lysosome] -> 266 ADP [lysosome] + 23 alanine [lysosome] + 17 arginine [lysosome] + 5 asparagine [lysosome] + 16 aspartate [lysosome] + 30 glutamate [lysosome] + 19 glutamine [lysosome] + 11 glycine [lysosome] + 273 H+ [lysosome] + 6 histidine [lysosome] + 41 leucine [lysosome] + 22 lysine [lysosome] + 4 methionine [lysosome] + 8 phenylalanine [lysosome] + 266 Pi [lysosome] + 10 proline [lysosome] + 16 serine [lysosome] + 12 threonine [lysosome] + 5 tryptophan [lysosome] + 7 tyrosine [lysosome] + 15 valine [lysosome]
   Genes: CTSF

40. (No12)
   7.6313e-07 prot_P43234 [extracellular] + pmet_HMR_5284 [lysosome] -> 266 ADP [lysosome] + 23 alanine [lysosome] + 17 arginine [lysosome] + 5 asparagine [lysosome] + 16 aspartate [lysosome] + 30 glutamate [lysosome] + 19 glutamine [lysosome] + 11 glycine [lysosome] + 273 H+ [lysosome] + 6 histidine [lysosome] + 41 leucine [lysosome] + 22 lysine [lysosome] + 4 methionine [lysosome] + 8 phenylalanine [lysosome] + 266 Pi [lysosome] + 10 proline [lysosome] + 16 serine [lysosome] + 12 threonine [lysosome] + 5 tryptophan [lysosome] + 7 tyrosine [lysosome] + 15 valine [lysosome]
   Genes: CTSO

41. (arm)
   349 ATP + glycogenin + 698 H2O -> pmet_HMR_5288  (cytosol)
   Genes: HACD1 or HACD2

42. (No1)
   pmet_HMR_5288 [cytosol] + 6.6138e-11 prot_B0YJ81 [extracellular] -> 349 ADP [cytosol] + 22 alanine [cytosol] + 12 arginine [cytosol] + 12 asparagine [cytosol] + 26 aspartate [cytosol] + 6 cysteine [cytosol] + 15 glutamate [cytosol] + 14 glutamine [cytosol] + 18 glycine [cytosol] + 360 H+ [cytosol] + 9 histidine [cytosol] + 12 isoleucine [cytosol] + 39 leucine [cytosol] + 18 lysine [cytosol] + 8 methionine [cytosol] + 20 phenylalanine [cytosol] + 349 Pi [cytosol] + 15 proline [cytosol] + 31 serine [cytosol] + 25 threonine [cytosol] + 7 tryptophan [cytosol] + 13 tyrosine [cytosol] + 28 valine [cytosol]
   Genes: HACD1

43. (No2)
   pmet_HMR_5288 [cytosol] + 6.6138e-11 prot_Q6Y1H2 [extracellular] -> 349 ADP [cytosol] + 22 alanine [cytosol] + 12 arginine [cytosol] + 12 asparagine [cytosol] + 26 aspartate [cytosol] + 6 cysteine [cytosol] + 15 glutamate [cytosol] + 14 glutamine [cytosol] + 18 glycine [cytosol] + 360 H+ [cytosol] + 9 histidine [cytosol] + 12 isoleucine [cytosol] + 39 leucine [cytosol] + 18 lysine [cytosol] + 8 methionine [cytosol] + 20 phenylalanine [cytosol] + 349 Pi [cytosol] + 15 proline [cytosol] + 31 serine [cytosol] + 25 threonine [cytosol] + 7 tryptophan [cytosol] + 13 tyrosine [cytosol] + 28 valine [cytosol]
   Genes: HACD2